Transport, periplasmatic in Escherichia coli O157 str NCCP15739 (part 4 of 6)
Subsystem of AGORA2 Escherichia coli O157 str NCCP15739, a genome-scale metabolic model of Escherichia coli O157 str NCCP15739, version 2.01. It holds 1132 reactions.

565. Glycyl-L-aspartate diffusion extracellular to periplasm (GLYASPtex)
   Glycyl-L-aspartate [extracellular space] <-> Glycyl-L-aspartate [periplasm]

566. Glycyl-L-aspartate transport via ABC system, periplasmatic (GLYASPabcpp)
   ATP [cytosol] + Glycyl-L-aspartate [periplasm] + H2O [cytosol] -> ADP [cytosol] + Glycyl-L-aspartate [cytosol] + H+ [cytosol] + phosphate [cytosol]

567. glycine betaine diffusion extracellular to periplasm (GLYBtex)
   glycine betaine [extracellular space] <-> glycine betaine [periplasm]

568. Glycine betaine transport via ABC system, periplasmatic (GLYBabcpp)
   ATP [cytosol] + glycine betaine [periplasm] + H2O [cytosol] -> ADP [cytosol] + glycine betaine [cytosol] + H+ [cytosol] + phosphate [cytosol]

569. Glycine betaine transport via proton symport, reversible, periplasmatic (GLYBt2rpp)
   glycine betaine [periplasm] + H+ [periplasm] <-> glycine betaine [cytosol] + H+ [cytosol]

570. Glycerol 3-phosphate diffusion extracellular to periplasm (GLYC3Ptex)
   Glycerol 3-phosphate [extracellular space] <-> Glycerol 3-phosphate [periplasm]

571. sn-Glycerol 3-phosphate transport via ABC system, periplasmatic (GLYC3Pabcpp), EC 3.6.3.20
   ATP [cytosol] + Glycerol 3-phosphate [periplasm] + H2O [cytosol] -> ADP [cytosol] + Glycerol 3-phosphate [cytosol] + H+ [cytosol] + phosphate [cytosol]

572. glycerol-3-phosphate transport in via proton symport irreversible, periplasmatic (GLYC3Ptipp)
   Glycerol 3-phosphate [periplasm] + H+ [periplasm] -> Glycerol 3-phosphate [cytosol] + H+ [cytosol]

573. Gly-Cys diffusion extracellular to periplasm (GLYCYStex)
   Gly-Cys [extracellular space] <-> Gly-Cys [periplasm]

574. Gly-Cys ABC transporter, periplasmatic (GLYCYSabcpp)
   ATP [cytosol] + Gly-Cys [periplasm] + H2O [cytosol] -> ADP [cytosol] + Gly-Cys [cytosol] + H+ [cytosol] + phosphate [cytosol]

575. Glycerol diffusion extracellular to periplasm (GLYCtex)
   Glycerol [extracellular space] <-> Glycerol [periplasm]

576. Glycerol Transport via Channel, periplasmatic (GLYCtpp)
   Glycerol [cytosol] <-> Glycerol [periplasm]

577. Glycyl-L-glutamine diffusion extracellular to periplasm (GLYGLNtex)
   Glycyl-L-glutamine [extracellular space] <-> Glycyl-L-glutamine [periplasm]

578. Glycyl-L-glutamine transport via ABC system, periplasmatic (GLYGLNabcpp)
   ATP [cytosol] + Glycyl-L-glutamine [periplasm] + H2O [cytosol] -> ADP [cytosol] + Glycyl-L-glutamine [cytosol] + H+ [cytosol] + phosphate [cytosol]

579. Glycyl-L-glutamate diffusion extracellular to periplasm (GLYGLUtex)
   Glycyl-L-glutamate [extracellular space] <-> Glycyl-L-glutamate [periplasm]

580. Glycyl-L-glutamate transport via ABC system, periplasmatic (GLYGLUabcpp)
   ATP [cytosol] + Glycyl-L-glutamate [periplasm] + H2O [cytosol] -> ADP [cytosol] + Glycyl-L-glutamate [cytosol] + H+ [cytosol] + phosphate [cytosol]

581. Glycylleucine diffusion extracellular to periplasm (GLYLEUtex)
   Glycylleucine [extracellular space] <-> Glycylleucine [periplasm]

582. Transport of Glycylleucine by the Apical Pept1 Amino Acid Transporters, periplasmatic (GLYLEUPEPT1tcpp)
   Glycylleucine [periplasm] + H+ [periplasm] -> Glycylleucine [cytosol] + H+ [cytosol]

583. Glycyl-L-methionine diffusion extracellular to periplasm (GLYMETtex)
   Glycyl-L-methionine [extracellular space] <-> Glycyl-L-methionine [periplasm]

584. Glycyl-L-methionine transport via ABC system, periplasmatic (GLYMETabcpp)
   ATP [cytosol] + Glycyl-L-methionine [periplasm] + H2O [cytosol] -> ADP [cytosol] + Glycyl-L-methionine [cytosol] + H+ [cytosol] + phosphate [cytosol]

585. Glycylphenylalanine diffusion extracellular to periplasm (GLYPHEtex)
   Glycylphenylalanine [extracellular space] <-> Glycylphenylalanine [periplasm]

586. Glycyl-L-phenylalanine transport via ABC system, periplasmatic (GLYPHEabcpp)
   ATP [cytosol] + Glycylphenylalanine [periplasm] + H2O [cytosol] -> ADP [cytosol] + Glycylphenylalanine [cytosol] + H+ [cytosol] + phosphate [cytosol]

587. Glycylproline diffusion extracellular to periplasm (GLYPROtex)
   Glycylproline [extracellular space] <-> Glycylproline [periplasm]

588. Glycyl-L-proline transport via ABC system, periplasmatic (GLYPROabcpp)
   ATP [cytosol] + Glycylproline [periplasm] + H2O [cytosol] -> ADP [cytosol] + Glycylproline [cytosol] + H+ [cytosol] + phosphate [cytosol]

589. Glycyl-L-tyrosine diffusion extracellular to periplasm (GLYTYRtex)
   Glycyl-L-tyrosine [extracellular space] <-> Glycyl-L-tyrosine [periplasm]

590. Glycyl-L-tyrosine transport via ABC system, periplasmatic (GLYTYRabcpp)
   ATP [cytosol] + Glycyl-L-tyrosine [periplasm] + H2O [cytosol] -> ADP [cytosol] + Glycyl-L-tyrosine [cytosol] + H+ [cytosol] + phosphate [cytosol]

591. Glycine diffusion extracellular to periplasm (GLYtex)
   Glycine [extracellular space] <-> Glycine [periplasm]

592. Glycine Reversible Transport via Proton Symport, periplasmatic (GLYt2rpp)
   Glycine [periplasm] + H+ [periplasm] <-> Glycine [cytosol] + H+ [cytosol]

593. Gemfibrozil 1-O-Beta-Glucuronide diffusion extracellular to periplasm (GMFL_GLCtex)
   Gemfibrozil 1-O-Beta-Glucuronide [extracellular space] <-> Gemfibrozil 1-O-Beta-Glucuronide [periplasm]

594. Glucuronate transport in via proton symport Gemfibrozil 1-O-Beta-Glucuronide, periplasmatic (GMFL_GLCt2pp)
   Gemfibrozil 1-O-Beta-Glucuronide [periplasm] + H+ [periplasm] -> Gemfibrozil 1-O-Beta-Glucuronide [cytosol] + H+ [cytosol]

595. M3 Glucuronide diffusion extracellular to periplasm (GMFL_MIII_GLCtex)
   M3 Glucuronide [extracellular space] <-> M3 Glucuronide [periplasm]

596. Glucuronate transport in via proton symport M3 Glucuronide, periplasmatic (GMFL_MIII_GLCt2pp)
   M3 Glucuronide [periplasm] + H+ [periplasm] -> M3 Glucuronide [cytosol] + H+ [cytosol]

597. beta-glucuronidase reaction product export Gemfibrozil M3 (Benzoic Acid Metabolite), periplasmatic (GMFL_MIIItepp)
   Gemfibrozil M3 (Benzoic Acid Metabolite) [cytosol] -> Gemfibrozil M3 (Benzoic Acid Metabolite) [periplasm]

598. Gemfibrozil M3 (Benzoic Acid Metabolite) diffusion extracellular to periplasm (GMFL_MIIItex)
   Gemfibrozil M3 (Benzoic Acid Metabolite) [extracellular space] <-> Gemfibrozil M3 (Benzoic Acid Metabolite) [periplasm]

599. M2 Glucuronide diffusion extracellular to periplasm (GMFL_MII_GLCtex)
   M2 Glucuronide [extracellular space] <-> M2 Glucuronide [periplasm]

600. Glucuronate transport in via proton symport M2 Glucuronide, periplasmatic (GMFL_MII_GLCt2pp)
   M2 Glucuronide [periplasm] + H+ [periplasm] -> M2 Glucuronide [cytosol] + H+ [cytosol]

601. beta-glucuronidase reaction product export Gemfibrozil M2 (Benzyl Alcohol Metabolite), periplasmatic (GMFL_MIItepp)
   Gemfibrozil M2 (Benzyl Alcohol Metabolite) [cytosol] -> Gemfibrozil M2 (Benzyl Alcohol Metabolite) [periplasm]

602. Gemfibrozil M2 (Benzyl Alcohol Metabolite) diffusion extracellular to periplasm (GMFL_MIItex)
   Gemfibrozil M2 (Benzyl Alcohol Metabolite) [extracellular space] <-> Gemfibrozil M2 (Benzyl Alcohol Metabolite) [periplasm]

603. M1 Glucuronide diffusion extracellular to periplasm (GMFL_MI_GLCtex)
   M1 Glucuronide [extracellular space] <-> M1 Glucuronide [periplasm]

604. Glucuronate transport in via proton symport M1 Glucuronide, periplasmatic (GMFL_MI_GLCt2pp)
   M1 Glucuronide [periplasm] + H+ [periplasm] -> M1 Glucuronide [cytosol] + H+ [cytosol]

605. beta-glucuronidase reaction product export Gemfibrozil M1 (4-Ring Hydroxylated Metabolite), periplasmatic (GMFL_MItepp)
   Gemfibrozil M1 (4-Ring Hydroxylated Metabolite) [cytosol] -> Gemfibrozil M1 (4-Ring Hydroxylated Metabolite) [periplasm]

606. Gemfibrozil M1 (4-Ring Hydroxylated Metabolite) diffusion extracellular to periplasm (GMFL_MItex)
   Gemfibrozil M1 (4-Ring Hydroxylated Metabolite) [extracellular space] <-> Gemfibrozil M1 (4-Ring Hydroxylated Metabolite) [periplasm]

607. beta-glucuronidase reaction product export Gemfibrozil, periplasmatic (GMFLtepp)
   Gemfibrozil [cytosol] -> Gemfibrozil [periplasm]

608. Gemfibrozil diffusion extracellular to periplasm (GMFLtex)
   Gemfibrozil [extracellular space] <-> Gemfibrozil [periplasm]

609. Guanosine diffusion extracellular to periplasm (GSNtex)
   Guanosine [extracellular space] <-> Guanosine [periplasm]

610. Guanosine Transport in via Proton Symport Reversible, periplasmatic (GSNt2rpp)
   Guanosine [periplasm] + H+ [periplasm] <-> Guanosine [cytosol] + H+ [cytosol]

611. glucuronide-thiomethyl-acetaminophen conjugate diffusion extracellular to periplasm (GTACMPtex)
   glucuronide-thiomethyl-acetaminophen conjugate [extracellular space] <-> glucuronide-thiomethyl-acetaminophen conjugate [periplasm]

612. Glucuronate transport in via proton symport glucuronide-thiomethyl-acetaminophen conjugate, periplasmatic (GTACMPt2pp)
   glucuronide-thiomethyl-acetaminophen conjugate [periplasm] + H+ [periplasm] -> glucuronide-thiomethyl-acetaminophen conjugate [cytosol] + H+ [cytosol]

613. Water diffusion extracellular to periplasm (H2Otex)
   H2O [extracellular space] <-> H2O [periplasm]

614. H2O Transport via Diffusion, periplasmatic (H2Otpp)
   H2O [periplasm] <-> H2O [cytosol]

615. hydrogen transport, periplasmatic (H2tdpp)
   Hydrogen [cytosol] <-> Hydrogen [periplasm]

616. Hydrogen diffusion extracellular to periplasm (H2tex)
   Hydrogen [extracellular space] <-> Hydrogen [periplasm]

617. Hexadecanoate (n-C16:0) diffusion extracellular to periplasm (HDCAtex)
   Hexadecanoate (n-C16:0) [extracellular space] <-> Hexadecanoate (n-C16:0) [periplasm]

618. Hexadecanoate transport via proton symport, periplasmatic (HDCAt2pp)
   H+ [periplasm] + Hexadecanoate (n-C16:0) [periplasm] -> H+ [cytosol] + Hexadecanoate (n-C16:0) [cytosol]

619. hexanesulfonate diffusion extracellular to periplasm (HEXStex)
   hexanesulfonate [extracellular space] <-> hexanesulfonate [periplasm]

620. hexanesulfonate transport via ABC system, periplasmatic (HEXSabcpp)
   ATP [cytosol] + H2O [cytosol] + hexanesulfonate [periplasm] -> ADP [cytosol] + H+ [cytosol] + hexanesulfonate [cytosol] + phosphate [cytosol]

621. Mercury (Hg+2) ABC transporter, periplasmatic (HG2abcpp)
   ATP [cytosol] + H2O [cytosol] + Hg2+ [cytosol] -> ADP [cytosol] + H+ [cytosol] + Hg2+ [periplasm] + phosphate [cytosol]

622. Hg2+ diffusion extracellular to periplasm (HG2tex)
   Hg2+ [extracellular space] <-> Hg2+ [periplasm]

623. L-histidine diffusion extracellular to periplasm (HIS_Ltex)
   L-histidine [extracellular space] <-> L-histidine [periplasm]

624. Transport of L-Histidine by Y+ Transporter, periplasmatic (HISCAT1pp)
   L-histidine [cytosol] <-> L-histidine [periplasm]

625. L-histidine transport via ABC system, periplasmatic (HISabcpp), EC 3.6.3.21
   ATP [cytosol] + H2O [cytosol] + L-histidine [periplasm] -> ADP [cytosol] + H+ [cytosol] + L-histidine [cytosol] + phosphate [cytosol]

626. L histidine transport in via proton symport, periplasmatic (HISt2pp)
   H+ [periplasm] + L-histidine [periplasm] -> H+ [cytosol] + L-histidine [cytosol]

627. Hesperetin 3,7-Diglucuronide diffusion extracellular to periplasm (HST_37_DIGLCtex)
   Hesperetin 3,7-Diglucuronide [extracellular space] <-> Hesperetin 3,7-Diglucuronide [periplasm]

628. Glucuronate transport in via proton symport Hesperetin 3 7-Diglucuronide, periplasmatic (HST_37_DIGLCt2pp)
   H+ [periplasm] + Hesperetin 3,7-Diglucuronide [periplasm] -> H+ [cytosol] + Hesperetin 3,7-Diglucuronide [cytosol]

629. Hesperetin 3-O-Glucuronide 7-Sulfate diffusion extracellular to periplasm (HST_3GLC_7Stex)
   Hesperetin 3-O-Glucuronide 7-Sulfate [extracellular space] <-> Hesperetin 3-O-Glucuronide 7-Sulfate [periplasm]

630. Glucuronate transport in via proton symport Hesperetin 3-O-Glucuronide 7-Sulfate, periplasmatic (HST_3GLC_7St2pp)
   H+ [periplasm] + Hesperetin 3-O-Glucuronide 7-Sulfate [periplasm] -> H+ [cytosol] + Hesperetin 3-O-Glucuronide 7-Sulfate [cytosol]

631. Hesperetin 3-O-Glucuronide (Aglycone Of Hesperidin) diffusion extracellular to periplasm (HST_3_GLCtex)
   Hesperetin 3-O-Glucuronide (Aglycone Of Hesperidin) [extracellular space] <-> Hesperetin 3-O-Glucuronide (Aglycone Of Hesperidin) [periplasm]

632. Glucuronate transport in via proton symport Hesperetin 3-O-Glucuronide (Aglycone Of Hesperidin), periplasmatic (HST_3_GLCt2pp)
   H+ [periplasm] + Hesperetin 3-O-Glucuronide (Aglycone Of Hesperidin) [periplasm] -> H+ [cytosol] + Hesperetin 3-O-Glucuronide (Aglycone Of Hesperidin) [cytosol]

633. beta-glucuronidase reaction product export Hesperetin 3-O-Glucuronide (Aglycone Of Hesperidin), periplasmatic (HST_3_GLCtepp)
   Hesperetin 3-O-Glucuronide (Aglycone Of Hesperidin) [cytosol] -> Hesperetin 3-O-Glucuronide (Aglycone Of Hesperidin) [periplasm]

634. beta-glucuronidase reaction product export Hesperetin 3-O-Sulfate, periplasmatic (HST_3_Stepp)
   Hesperetin 3-O-Sulfate [cytosol] -> Hesperetin 3-O-Sulfate [periplasm]

635. Hesperetin 3-O-Sulfate diffusion extracellular to periplasm (HST_3_Stex)
   Hesperetin 3-O-Sulfate [extracellular space] <-> Hesperetin 3-O-Sulfate [periplasm]

636. Hesperetin 7-O-Glucuronide 3-Sulfate diffusion extracellular to periplasm (HST_7GLC_3Stex)
   Hesperetin 7-O-Glucuronide 3-Sulfate [extracellular space] <-> Hesperetin 7-O-Glucuronide 3-Sulfate [periplasm]

637. Glucuronate transport in via proton symport Hesperetin 7-O-Glucuronide 3-Sulfate, periplasmatic (HST_7GLC_3St2pp)
   H+ [periplasm] + Hesperetin 7-O-Glucuronide 3-Sulfate [periplasm] -> H+ [cytosol] + Hesperetin 7-O-Glucuronide 3-Sulfate [cytosol]

638. Hesperetin 7-O-Glucuronide (Aglycone Of Hesperidin) diffusion extracellular to periplasm (HST_7_GLCtex)
   Hesperetin 7-O-Glucuronide (Aglycone Of Hesperidin) [extracellular space] <-> Hesperetin 7-O-Glucuronide (Aglycone Of Hesperidin) [periplasm]

639. Glucuronate transport in via proton symport Hesperetin 7-O-Glucuronide (Aglycone Of Hesperidin), periplasmatic (HST_7_GLCt2pp)
   H+ [periplasm] + Hesperetin 7-O-Glucuronide (Aglycone Of Hesperidin) [periplasm] -> H+ [cytosol] + Hesperetin 7-O-Glucuronide (Aglycone Of Hesperidin) [cytosol]

640. beta-glucuronidase reaction product export Hesperetin 7-O-Glucuronide (Aglycone Of Hesperidin), periplasmatic (HST_7_GLCtepp)
   Hesperetin 7-O-Glucuronide (Aglycone Of Hesperidin) [cytosol] -> Hesperetin 7-O-Glucuronide (Aglycone Of Hesperidin) [periplasm]

641. beta-glucuronidase reaction product export Hesperetin 7-O-Sulfate, periplasmatic (HST_7_Stepp)
   Hesperetin 7-O-Sulfate [cytosol] -> Hesperetin 7-O-Sulfate [periplasm]

642. Hesperetin 7-O-Sulfate diffusion extracellular to periplasm (HST_7_Stex)
   Hesperetin 7-O-Sulfate [extracellular space] <-> Hesperetin 7-O-Sulfate [periplasm]

643. beta-glucuronidase reaction product export Hesperetin, periplasmatic (HSTtepp)
   Hesperetin [cytosol] -> Hesperetin [periplasm]

644. Hesperetin diffusion extracellular to periplasm (HSTtex)
   Hesperetin [extracellular space] <-> Hesperetin [periplasm]

645. Hypoxanthine diffusion extracellular to periplasm (HXANtex)
   Hypoxanthine [extracellular space] <-> Hypoxanthine [periplasm]

646. Hypoxanthine transport irreversible, periplasmatic (HYXNtipp)
   Hypoxanthine [periplasm] -> Hypoxanthine [cytosol]

647. proton diffusion extracellular to periplasm (Htex)
   H+ [extracellular space] <-> H+ [periplasm]

648. ibuprofen acyl glucuronide diffusion extracellular to periplasm (IBUPGLUCtex)
   ibuprofen acyl glucuronide [extracellular space] <-> ibuprofen acyl glucuronide [periplasm]

649. Glucuronate transport in via proton symport ibuprofen acyl glucuronide, periplasmatic (IBUPGLUCt2pp)
   H+ [periplasm] + ibuprofen acyl glucuronide [periplasm] -> H+ [cytosol] + ibuprofen acyl glucuronide [cytosol]

650. beta-glucuronidase reaction product export ibuprofen-S, periplasmatic (IBUP_Stepp)
   ibuprofen-S [cytosol] -> ibuprofen-S [periplasm]

651. ibuprofen-S diffusion extracellular to periplasm (IBUP_Stex)
   ibuprofen-S [extracellular space] <-> ibuprofen-S [periplasm]

652. L-Idonate diffusion extracellular to periplasm (IDON_Ltex)
   L-Idonate [extracellular space] <-> L-Idonate [periplasm]

653. L-idonate transport via proton symport, reversible, periplasmatic (IDONt2rpp), EC 3.6.3
   H+ [periplasm] + L-Idonate [periplasm] <-> H+ [cytosol] + L-Idonate [cytosol]

654. L-isoleucine diffusion extracellular to periplasm (ILE_Ltex)
   L-isoleucine [extracellular space] <-> L-isoleucine [periplasm]

655. L-isoleucine transport via ABC system, periplasmatic (ILEabcpp)
   ATP [cytosol] + H2O [cytosol] + L-isoleucine [periplasm] -> ADP [cytosol] + H+ [cytosol] + L-isoleucine [cytosol] + phosphate [cytosol]

656. L-isoleucine reversible transport via proton symport, periplasmatic (ILEt2rpp)
   H+ [periplasm] + L-isoleucine [periplasm] <-> H+ [cytosol] + L-isoleucine [cytosol]

657. Indomethacin Glucuronide diffusion extracellular to periplasm (IMN_GLCtex)
   Indomethacin Glucuronide [extracellular space] <-> Indomethacin Glucuronide [periplasm]

658. Glucuronate transport in via proton symport Indomethacin Glucuronide, periplasmatic (IMN_GLCt2pp)
   H+ [periplasm] + Indomethacin Glucuronide [periplasm] -> H+ [cytosol] + Indomethacin Glucuronide [cytosol]

659. beta-glucuronidase reaction product export Indomethacin, periplasmatic (IMNtepp)
   Indomethacin [cytosol] -> Indomethacin [periplasm]

660. Indomethacin diffusion extracellular to periplasm (IMNtex)
   Indomethacin [extracellular space] <-> Indomethacin [periplasm]

661. indole-3-acetate diffusion extracellular to periplasm (IND3ACtex)
   indole-3-acetate [extracellular space] <-> indole-3-acetate [periplasm]

662. Indole-3-acetate transport in via proton symport reversible, periplasmatic (IND3ACt2rpp)
   H+ [periplasm] + indole-3-acetate [periplasm] <-> H+ [cytosol] + indole-3-acetate [cytosol]

663. Indole diffusion extracellular to periplasm (INDOLEtex)
   Indole [extracellular space] <-> Indole [periplasm]

664. Indole transport via proton symport, reversible, periplasmatic (INDOLEt2rpp)
   H+ [periplasm] + Indole [periplasm] <-> H+ [cytosol] + Indole [cytosol]

665. Inosine diffusion extracellular to periplasm (INStex)
   Inosine [extracellular space] <-> Inosine [periplasm]

666. Inosine Transport in via Proton Symport, Reversible, periplasmatic (INSt2pp)
   H+ [periplasm] + Inosine [periplasm] <-> H+ [cytosol] + Inosine [cytosol]

667. Indanyl Glucuronide M1 diffusion extracellular to periplasm (INV_M1tex)
   Indanyl Glucuronide M1 [extracellular space] <-> Indanyl Glucuronide M1 [periplasm]

668. Glucuronate transport in via proton symport Indanyl Glucuronide M1, periplasmatic (INV_M1t2pp)
   H+ [periplasm] + Indanyl Glucuronide M1 [periplasm] -> H+ [cytosol] + Indanyl Glucuronide M1 [cytosol]

669. beta-glucuronidase reaction product export Indinavir, periplasmatic (INVtepp)
   Indinavir [cytosol] -> Indinavir [periplasm]

670. Indinavir diffusion extracellular to periplasm (INVtex)
   Indinavir [extracellular space] <-> Indinavir [periplasm]

671. Isethionic acid diffusion extracellular to periplasm (ISETACtex)
   Isethionic acid [extracellular space] <-> Isethionic acid [periplasm]

672. isethionate transport via ABC system, periplasmatic (ISETACabcpp)
   ATP [cytosol] + H2O [cytosol] + Isethionic acid [periplasm] -> ADP [cytosol] + H+ [cytosol] + Isethionic acid [cytosol] + phosphate [cytosol]

673. Isoniazid diffusion extracellular to periplasm (ISNZDtex)
   Isoniazid [extracellular space] <-> Isoniazid [periplasm]

674. Isoniazid permease, periplasmatic (ISNZDppp)
   Isoniazid [periplasm] <-> Isoniazid [cytosol]

675. Isosorbide 5-Mononitrate 2-Beta-D-Glucuronide diffusion extracellular to periplasm (ISOSORBIDE_5MN_GLCtex)
   Isosorbide 5-Mononitrate 2-Beta-D-Glucuronide [extracellular space] <-> Isosorbide 5-Mononitrate 2-Beta-D-Glucuronide [periplasm]

676. Glucuronate transport in via proton symport Isosorbide 5-Mononitrate 2-Beta-D-Glucuronide, periplasmatic (ISOSORBIDE_5MN_GLCt2pp)
   H+ [periplasm] + Isosorbide 5-Mononitrate 2-Beta-D-Glucuronide [periplasm] -> H+ [cytosol] + Isosorbide 5-Mononitrate 2-Beta-D-Glucuronide [cytosol]

677. beta-glucuronidase reaction product export Isosorbide 5-Mononitrate, periplasmatic (ISOSORBIDE_5MNtepp)
   Isosorbide 5-Mononitrate [cytosol] -> Isosorbide 5-Mononitrate [periplasm]

678. Isosorbide 5-Mononitrate  diffusion extracellular to periplasm (ISOSORBIDE_5MNtex)
   Isosorbide 5-Mononitrate [extracellular space] <-> Isosorbide 5-Mononitrate [periplasm]

679. Ketoprofen Glucuronide diffusion extracellular to periplasm (KPROFEN_GLCtex)
   Ketoprofen Glucuronide [extracellular space] <-> Ketoprofen Glucuronide [periplasm]

680. Glucuronate transport in via proton symport Ketoprofen Glucuronide, periplasmatic (KPROFEN_GLCt2pp)
   H+ [periplasm] + Ketoprofen Glucuronide [periplasm] -> H+ [cytosol] + Ketoprofen Glucuronide [cytosol]

681. beta-glucuronidase reaction product export Ketoprofen (2-(3-Benzoylphenyl)Propionic Acid), periplasmatic (KPROFENtepp)
   Ketoprofen (2-(3-Benzoylphenyl)Propionic Acid) [cytosol] -> Ketoprofen (2-(3-Benzoylphenyl)Propionic Acid) [periplasm]

682. Ketoprofen (2-(3-Benzoylphenyl)Propionic Acid) diffusion extracellular to periplasm (KPROFENtex)
   Ketoprofen (2-(3-Benzoylphenyl)Propionic Acid) [extracellular space] <-> Ketoprofen (2-(3-Benzoylphenyl)Propionic Acid) [periplasm]

683. potassium diffusion extracellular to periplasm (Ktex)
   potassium [extracellular space] <-> potassium [periplasm]

684. potassium transport via uniport reversible (facilitated diffusion), periplasmatic (Kt1rpp)
   potassium [periplasm] <-> potassium [cytosol]

685. potassium proton antiporter irreversible, periplasmatic (Kt3pp)
   H+ [periplasm] + potassium [cytosol] -> H+ [cytosol] + potassium [periplasm]

686. Lactulose diffusion extracellular to periplasm (LACTLtex)
   Lactulose [extracellular space] <-> Lactulose [periplasm]

687. Lactulose transport via proton symport, periplasmatic (LACTLtpp)
   H+ [periplasm] + Lactulose [periplasm] <-> H+ [cytosol] + Lactulose [cytosol]

688. D-lactate diffusion extracellular to periplasm (LAC_Dtex)
   D-lactate [extracellular space] <-> D-lactate [periplasm]

689. D-Lactate Transport via Proton Symport, periplasmatic (D_LACt2pp)
   H+ [periplasm] + D-lactate [periplasm] <-> H+ [cytosol] + D-lactate [cytosol]

690. L-lactate diffusion extracellular to periplasm (LAC_Ltex)
   L-lactate [extracellular space] <-> L-lactate [periplasm]

691. L-Lactate Reversible Transport via Proton Symport, periplasmatic (L_LACt2rpp)
   H+ [periplasm] + L-lactate [periplasm] <-> H+ [cytosol] + L-lactate [cytosol]

692. Lactose diffusion extracellular to periplasm (LCTStex)
   Lactose [extracellular space] <-> Lactose [periplasm]

693. lactose transport via ABC system (import), periplasmatic (LCTSabcpp)
   ATP [cytosol] + H2O [cytosol] + Lactose [periplasm] -> ADP [cytosol] + H+ [cytosol] + Lactose [cytosol] + phosphate [cytosol]

694. Lactose transport via proton symport, periplasmatic (LCTStpp)
   H+ [periplasm] + Lactose [periplasm] <-> H+ [cytosol] + Lactose [cytosol]

695. L-cysteate(1-) diffusion extracellular to periplasm (LCYSTtex)
   L-cysteate(1-) [extracellular space] <-> L-cysteate(1-) [periplasm]

696. L-cysteate transport via ABC system, periplasmatic (LCYSTabcpp)
   L-cysteate(1-) [periplasm] + ATP [cytosol] + H2O [cytosol] -> L-cysteate(1-) [cytosol] + ADP [cytosol] + H+ [cytosol] + phosphate [cytosol]

697. L-leucine diffusion extracellular to periplasm (LEU_Ltex)
   L-leucine [extracellular space] <-> L-leucine [periplasm]

698. L-leucine transport via ABC system, periplasmatic (LEUabcpp)
   ATP [cytosol] + H2O [cytosol] + L-leucine [periplasm] -> ADP [cytosol] + H+ [cytosol] + L-leucine [cytosol] + phosphate [cytosol]

699. L-leucine reversible transport via proton symport, periplasmatic (LEUt2rpp)
   H+ [periplasm] + L-leucine [periplasm] <-> H+ [cytosol] + L-leucine [cytosol]

700. beta-glucuronidase reaction product export Losartan-E3174/ losartan-M6, periplasmatic (LST4EXPtepp)
   Losartan-E3174/ losartan-M6 [cytosol] -> Losartan-E3174/ losartan-M6 [periplasm]

701. Losartan-E3174/ losartan-M6 diffusion extracellular to periplasm (LST4EXPtex)
   Losartan-E3174/ losartan-M6 [extracellular space] <-> Losartan-E3174/ losartan-M6 [periplasm]

702. Losartan-N1-glucuronide diffusion extracellular to periplasm (LSTN1GLUCtex)
   Losartan-N1-glucuronide [extracellular space] <-> Losartan-N1-glucuronide [periplasm]

703. Glucuronate transport in via proton symport Losartan-N1-glucuronide, periplasmatic (LSTN1GLUCt2pp)
   H+ [periplasm] + Losartan-N1-glucuronide [periplasm] -> H+ [cytosol] + Losartan-N1-glucuronide [cytosol]

704. Losartan-M4 (glucuronide derivative) diffusion extracellular to periplasm (LSTNM4tex)
   Losartan-M4 (glucuronide derivative) [extracellular space] <-> Losartan-M4 (glucuronide derivative) [periplasm]

705. Glucuronate transport in via proton symport Losartan-M4 (glucuronide derivative), periplasmatic (LSTNM4t2pp)
   H+ [periplasm] + Losartan-M4 (glucuronide derivative) [periplasm] -> H+ [cytosol] + Losartan-M4 (glucuronide derivative) [cytosol]

706. Losartan-N2-glucuronide / Losartan-M7 diffusion extracellular to periplasm (LSTNM7tex)
   Losartan-N2-glucuronide / Losartan-M7 [extracellular space] <-> Losartan-N2-glucuronide / Losartan-M7 [periplasm]

707. Glucuronate transport in via proton symport Losartan-N2-glucuronide / Losartan-M7, periplasmatic (LSTNM7t2pp)
   H+ [periplasm] + Losartan-N2-glucuronide / Losartan-M7 [periplasm] -> H+ [cytosol] + Losartan-N2-glucuronide / Losartan-M7 [cytosol]

708. beta-glucuronidase reaction product export Losartan, periplasmatic (LSTNtepp)
   Losartan [cytosol] -> Losartan [periplasm]

709. Losartan diffusion extracellular to periplasm (LSTNtex)
   Losartan [extracellular space] <-> Losartan [periplasm]

710. Maltohexaose diffusion extracellular to periplasm (MALTHXtex)
   Maltohexaose [extracellular space] <-> Maltohexaose [periplasm]

711. maltohexaose transport via ABC system, periplasmatic (MALTHXabcpp)
   ATP [cytosol] + H2O [cytosol] + Maltohexaose [periplasm] -> ADP [cytosol] + H+ [cytosol] + Maltohexaose [cytosol] + phosphate [cytosol]

712. maltotriose diffusion extracellular to periplasm (MALTTRtex)
   maltotriose [extracellular space] <-> maltotriose [periplasm]

713. Maltotriose transport via ABC system, periplasmatic (MALTTRabcpp), EC 3.6.3
   ATP [cytosol] + H2O [cytosol] + maltotriose [periplasm] -> ADP [cytosol] + H+ [cytosol] + maltotriose [cytosol] + phosphate [cytosol]

714. Maltose diffusion extracellular to periplasm (MALTtex)
   Maltose [extracellular space] <-> Maltose [periplasm]

715. maltose transport via ABC system, periplasmatic (MALTabcpp), EC 3.6.3.19
   ATP [cytosol] + H2O [cytosol] + Maltose [periplasm] -> ADP [cytosol] + H+ [cytosol] + Maltose [cytosol] + phosphate [cytosol]

716. maltose transport via PEP:Pyr PTS, periplasmatic (MALTptspp)
   Maltose [periplasm] + Phosphoenolpyruvate [cytosol] -> Maltose 6-phosphate [cytosol] + Pyruvate [cytosol]

717. (S)-malate(2-) diffusion extracellular to periplasm (MAL_Ltex)
   L-malate [extracellular space] <-> L-malate [periplasm]

718. Malate transport via proton symport (2 H), periplasmatic (MALt2_2pp)
   2 H+ [periplasm] + L-malate [periplasm] -> 2 H+ [cytosol] + L-malate [cytosol]

719. D-Mannose 6-phosphate diffusion extracellular to periplasm (MAN6Ptex)
   D-Mannose 6-phosphate [extracellular space] <-> D-Mannose 6-phosphate [periplasm]

720. Mannose-6-phosphate transport via phosphate antiport, periplasmatic (MAN6Pt6_2pp)
   D-Mannose 6-phosphate [periplasm] + 2 phosphate [cytosol] -> D-Mannose 6-phosphate [cytosol] + 2 phosphate [periplasm]

721. mannotriose (beta-1,4) diffusion extracellular to periplasm (MANTRtex)
   mannotriose (beta-1,4) [extracellular space] <-> mannotriose (beta-1,4) [periplasm]

722. mannotriose transport via ABC transporter, periplasmatic (MANTRabcpp)
   ATP [cytosol] + H2O [cytosol] + mannotriose (beta-1,4) [periplasm] -> ADP [cytosol] + H+ [cytosol] + mannotriose (beta-1,4) [cytosol] + phosphate [cytosol]

723. D-Mannose diffusion extracellular to periplasm (MANtex)
   D-Mannose [extracellular space] <-> D-Mannose [periplasm]

724. mannose transport via ABC transporter, periplasmatic (MANabcpp)
   ATP [cytosol] + H2O [cytosol] + D-Mannose [periplasm] -> ADP [cytosol] + H+ [cytosol] + D-Mannose [cytosol] + phosphate [cytosol]

725. D-mannose transport via PEP:Pyr PTS, periplasmatic (MANptspp)
   D-Mannose [periplasm] + Phosphoenolpyruvate [cytosol] -> D-Mannose 6-phosphate [cytosol] + Pyruvate [cytosol]

726. Midazolam-Glucuronide diffusion extracellular to periplasm (MDZGLCtex)
   Midazolam-Glucuronide [extracellular space] <-> Midazolam-Glucuronide [periplasm]

727. Glucuronate transport in via proton symport Midazolam-glucuronide, periplasmatic (MDZGLCt2pp)
   H+ [periplasm] + Midazolam-Glucuronide [periplasm] -> H+ [cytosol] + Midazolam-Glucuronide [cytosol]

728. Midazolam Glucuronide diffusion extracellular to periplasm (MDZ_GLCtex)
   Midazolam Glucuronide [extracellular space] <-> Midazolam Glucuronide [periplasm]

729. Glucuronate transport in via proton symport Midazolam Glucuronide, periplasmatic (MDZ_GLCt2pp)
   H+ [periplasm] + Midazolam Glucuronide [periplasm] -> H+ [cytosol] + Midazolam Glucuronide [cytosol]

730. beta-glucuronidase reaction product export Midazolam, periplasmatic (MDZtepp)
   Midazolam [cytosol] -> Midazolam [periplasm]

731. Midazolam diffusion extracellular to periplasm (MDZtex)
   Midazolam [extracellular space] <-> Midazolam [periplasm]

732. Melibiose diffusion extracellular to periplasm (MELIBtex)
   Melibiose [extracellular space] <-> Melibiose [periplasm]

733. melibiose transport via ABC system (import), periplasmatic (MELIBabcpp)
   ATP [cytosol] + H2O [cytosol] + Melibiose [periplasm] -> ADP [cytosol] + H+ [cytosol] + Melibiose [cytosol] + phosphate [cytosol]

734. Melibiose transport in via symport, reversible, periplasmatic (MELIBt2rpp)
   H+ [periplasm] + Melibiose [periplasm] <-> H+ [cytosol] + Melibiose [cytosol]

735. methanol diffusion extracellular to periplasm (MEOHtex)
   methanol [extracellular space] <-> methanol [periplasm]

736. Methanol Diffusion, periplasmatic (MEOHt2pp)
   methanol [periplasm] <-> methanol [cytosol]

737. L-methionyl-L-alanine diffusion extracellular to periplasm (METALAtex)
   L-methionyl-L-alanine [extracellular space] <-> L-methionyl-L-alanine [periplasm]

738. L-methionyl-L-alanine transport via ABC system, periplasmatic (METALAabcpp)
   ATP [cytosol] + H2O [cytosol] + L-methionyl-L-alanine [periplasm] -> ADP [cytosol] + H+ [cytosol] + L-methionyl-L-alanine [cytosol] + phosphate [cytosol]

739. L-methionine-R-sulfoxide diffusion extracellular to periplasm (METSOX_R_Ltex)
   L-methionine-R-sulfoxide [extracellular space] <-> L-methionine-R-sulfoxide [periplasm]

740. L-methionine R-oxide transport via ABC system, periplasmatic (METSOX2abcpp)
   ATP [cytosol] + H2O [cytosol] + L-methionine-R-sulfoxide [periplasm] -> ADP [cytosol] + H+ [cytosol] + L-methionine-R-sulfoxide [cytosol] + phosphate [cytosol]

741. L-Methionine Sulfoxide diffusion extracellular to periplasm (METSOX_S_Ltex)
   L-Methionine Sulfoxide [extracellular space] <-> L-Methionine Sulfoxide [periplasm]

742. L-methionine S-oxide transport via ABC system, periplasmatic (METSOX1abcpp)
   ATP [cytosol] + H2O [cytosol] + L-Methionine Sulfoxide [periplasm] -> ADP [cytosol] + H+ [cytosol] + L-Methionine Sulfoxide [cytosol] + phosphate [cytosol]

743. D-Methionine diffusion extracellular to periplasm (MET_Dtex)
   D-Methionine [extracellular space] <-> D-Methionine [periplasm]

744. D-methionine transport via ABC system, periplasmatic (METDabcpp)
   ATP [cytosol] + H2O [cytosol] + D-Methionine [periplasm] -> ADP [cytosol] + H+ [cytosol] + D-Methionine [cytosol] + phosphate [cytosol]

745. L-methionine diffusion extracellular to periplasm (MET_Ltex)
   L-methionine [extracellular space] <-> L-methionine [periplasm]

746. magnesium diffusion extracellular to periplasm (MG2tex)
   magnesium [extracellular space] <-> magnesium [periplasm]

747. magnesium transport via ABC system, periplasmatic (MG2abcpp)
   ATP [cytosol] + H2O [cytosol] + magnesium [periplasm] -> ADP [cytosol] + H+ [cytosol] + magnesium [cytosol] + phosphate [cytosol]

748. magnesium transport in/out via permease (no H+), periplasmatic (MGt5pp)
   magnesium [cytosol] <-> magnesium [periplasm]

749. Misonidazole Glucuronide diffusion extracellular to periplasm (MISO_GLCtex)
   Misonidazole Glucuronide [extracellular space] <-> Misonidazole Glucuronide [periplasm]

750. Glucuronate transport in via proton symport Misonidazole Glucuronide, periplasmatic (MISO_GLCt2pp)
   H+ [periplasm] + Misonidazole Glucuronide [periplasm] -> H+ [cytosol] + Misonidazole Glucuronide [cytosol]

751. beta-glucuronidase reaction product export Misonidazole, periplasmatic (MISOtepp)
   Misonidazole [cytosol] -> Misonidazole [periplasm]

752. Misonidazole diffusion extracellular to periplasm (MISOtex)
   Misonidazole [extracellular space] <-> Misonidazole [periplasm]

753. Menaquinone Secretion/ Uptake (Menaquinone 8), periplasmatic (MK8tpp)
   Menaquinone 8 [cytosol] <-> Menaquinone 8 [periplasm]

754. Menaquinone 8 diffusion extracellular to periplasm (MQN8tex)
   Menaquinone 8 [extracellular space] <-> Menaquinone 8 [periplasm]

755. Mn2+ diffusion extracellular to periplasm (MN2tex)
   Mn2+ [extracellular space] <-> Mn2+ [periplasm]

756. manganese transport in via proton symport, periplasmatic (MNt2pp)
   H+ [periplasm] + Mn2+ [periplasm] -> H+ [cytosol] + Mn2+ [cytosol]